A KEGG organism pathway
Organism: Candidatus Planktophila lacus (Prokaryotes > Bacteria > Actinomycetota > Planktophila) (part 3 of 5)
Projected from a reference pathway through KEGG orthologs, so not all of it need apply to this organism.

[Reaction sequence 40]
(5) dTMP <=> dTDP. ATP + dTMP <=> ADP + dTDP (R02094, EC 2.7.4.9). Catalysed by dTMP kinase: A1s21148_00165.
(6) dTDP <=> dTTP. ATP + dTDP <=> ADP + dTTP (R02093, EC 2.7.4.6). Catalysed by nucleoside-diphosphate kinase: A1s21148_04890.

[Reaction sequence 41 (genes listed for only part of it)]
(1) L-Tryptophan <=> L-Formylkynurenine. L-Tryptophan + Oxygen <=> L-Formylkynurenine (R00678, EC 1.13.11.11). Catalysed by tryptophan 2,3-dioxygenase: A1s21148_06995.
(2) L-Formylkynurenine <=> L-Kynurenine. Reaction R01959. No gene is listed for this step.
(3) L-Kynurenine <=> 3-Hydroxy-L-kynurenine. Reaction R01960. No gene is listed for this step.
(4) 3-Hydroxy-L-kynurenine <=> 3-Hydroxyanthranilate. 3-Hydroxy-L-kynurenine + H2O <=> 3-Hydroxyanthranilate + L-Alanine (R02668, EC 3.7.1.3). Catalysed by kynureninase: A1s21148_06990.
(5) 3-Hydroxyanthranilate <=> 2-Amino-3-carboxymuconate semialdehyde. Reaction R02665. No gene is listed for this step.
(6) 2-Amino-3-carboxymuconate semialdehyde <=> Quinolinate. Quinolinate + H2O <=> 2-Amino-3-carboxymuconate semialdehyde (R04293). Non-enzymatic.
(7) Quinolinate <=> Nicotinate D-ribonucleotide. Reaction R03348 (A1s21148_06585), as in step 3 of reaction sequence 12.
(8) Nicotinate D-ribonucleotide <=> Deamino-NAD+. Reaction R03005 (A1s21148_02185), as in step 4 of reaction sequence 12.
(9) Deamino-NAD+ <=> NAD+. Reaction R00257 (A1s21148_01850), as in step 5 of reaction sequence 12.

[Reaction sequence 42 (genes listed for only part of it)]
(1) Oxaloacetate + Propanoyl-CoA <=> 2-Methylcitrate. Reaction R00931. No gene is listed for this step.
(2) 2-Methylcitrate <=> 2-Methyl-trans-aconitate. Reaction R11263. No gene is listed for this step.
(3) 2-Methyl-trans-aconitate <=> (Z)-But-2-ene-1,2,3-tricarboxylate. Reaction R11264. No gene is listed for this step.
- Alternative to steps 2-3: 2-Methylcitrate <=> (Z)-But-2-ene-1,2,3-tricarboxylate. 2-Methylcitrate <=> (Z)-But-2-ene-1,2,3-tricarboxylate + H2O (R04424, EC 4.2.1.79). Catalysed by 2-methylcitrate dehydratase: A1s21148_02560.
(4) (Z)-But-2-ene-1,2,3-tricarboxylate <=> (2S,3R)-3-Hydroxybutane-1,2,3-tricarboxylate. Reaction R04425. No gene is listed for this step.
(5) (2S,3R)-3-Hydroxybutane-1,2,3-tricarboxylate <=> Succinate. (2S,3R)-3-Hydroxybutane-1,2,3-tricarboxylate <=> Pyruvate + Succinate (R00409, EC 4.1.3.30). Catalysed by methylisocitrate lyase: A1s21148_02555.
(6) Succinate <=> Fumarate. Reaction R02164 (A1s21148_07215, A1s21148_07210), as in step 8 of reaction sequence 30.
(7) Fumarate <=> (S)-Malate. Reaction R01082 (A1s21148_00945), as in step 9 of reaction sequence 30.
(8) (S)-Malate <=> Oxaloacetate. Reaction R00342 (A1s21148_05710), as in step 2 of reaction sequence 27.

[Reaction sequence 43]
(1) Chorismate <=> Prephenate (R01715, EC 5.4.99.5). Catalysed by chorismate mutase: A1s21148_03480.
(2) Prephenate <=> Phenylpyruvate. Prephenate <=> Phenylpyruvate + H2O + CO2 (R01373, EC 4.2.1.51). Catalysed by prephenate dehydratase: A1s21148_07240.
(3) Phenylpyruvate <=> L-Phenylalanine. L-Phenylalanine + 2-Oxoglutarate <=> Phenylpyruvate + L-Glutamate (R00694, EC 2.6.1.1, 2.6.1.9). Catalysed by aspartate aminotransferase: A1s21148_06180; histidinol-phosphate aminotransferase: A1s21148_03045.

[Reaction sequence 44]
(1) Chorismate <=> Prephenate. Reaction R01715 (A1s21148_03480), as in step 1 of reaction sequence 43.
(2) Prephenate <=> 3-(4-Hydroxyphenyl)pyruvate. Prephenate + NAD+ <=> 3-(4-Hydroxyphenyl)pyruvate + CO2 + NADH + H+ (R01728, EC 1.3.1.12). Catalysed by prephenate dehydrogenase: A1s21148_03485.
(3) 3-(4-Hydroxyphenyl)pyruvate <=> L-Tyrosine. L-Tyrosine + 2-Oxoglutarate <=> 3-(4-Hydroxyphenyl)pyruvate + L-Glutamate (R00734, EC 2.6.1.1, 2.6.1.9). Catalysed by aspartate aminotransferase: A1s21148_06180; histidinol-phosphate aminotransferase: A1s21148_03045.

[Reaction sequence 45 (genes listed for only part of it)]
(1) L-Glutamate <=> 4-Aminobutanoate. Reaction R00261. No gene is listed for this step.
(2) 4-Aminobutanoate <=> Succinate semialdehyde. 4-Aminobutanoate + 2-Oxoglutarate <=> Succinate semialdehyde + L-Glutamate (R01648, EC 2.6.1.19). Catalysed by 4-aminobutyrate aminotransferase / (S)-3-amino-2-methylpropionate transaminase / 5-aminovalerate transaminase: A1s21148_01765.
(3) Succinate semialdehyde <=> Succinate. Succinate semialdehyde + NAD+ + H2O <=> Succinate + NADH + H+ (R00713, EC 1.2.1.16). Catalysed by succinate-semialdehyde dehydrogenase / glutarate-semialdehyde dehydrogenase: A1s21148_06940. Alternatively: Succinate semialdehyde + NADP+ + H2O <=> Succinate + NADPH + H+ (R00714, EC 1.2.1.16, 1.2.1.79). Catalysed by succinate-semialdehyde dehydrogenase / glutarate-semialdehyde dehydrogenase: A1s21148_06940.

[Reaction sequence 46]
(1) Dimethylallyl diphosphate + Isopentenyl diphosphate <=> Geranyl diphosphate. Dimethylallyl diphosphate + Isopentenyl diphosphate <=> Diphosphate + Geranyl diphosphate (R01658, EC 2.5.1.1). Catalysed by geranylgeranyl diphosphate synthase, type I: A1s21148_02835.
(2) Geranyl diphosphate + Isopentenyl diphosphate <=> trans,trans-Farnesyl diphosphate. Geranyl diphosphate + Isopentenyl diphosphate <=> Diphosphate + trans,trans-Farnesyl diphosphate (R02003, EC 2.5.1.10). Catalysed by geranylgeranyl diphosphate synthase, type I: A1s21148_02835.
(3) trans,trans-Farnesyl diphosphate + Isopentenyl diphosphate <=> Geranylgeranyl diphosphate. trans,trans-Farnesyl diphosphate + Isopentenyl diphosphate <=> Diphosphate + Geranylgeranyl diphosphate (R02061, EC 2.5.1.29). Catalysed by geranylgeranyl diphosphate synthase, type I: A1s21148_02835.

[Reaction sequence 47 (genes listed for only part of it)]
(1) Tetrahydrofolate <=> 5,10-Methylenetetrahydrofolate. 5,10-Methylenetetrahydrofolate + Glycine + H2O <=> Tetrahydrofolate + L-Serine (R00945, EC 2.1.2.1). Catalysed by glycine hydroxymethyltransferase: A1s21148_01435.
(2) 5,10-Methylenetetrahydrofolate <=> 5,10-Methenyltetrahydrofolate. 5,10-Methylenetetrahydrofolate + NADP+ <=> 5,10-Methenyltetrahydrofolate + NADPH (R01220, EC 1.5.1.5). Catalysed by methylenetetrahydrofolate dehydrogenase (NADP+) / methenyltetrahydrofolate cyclohydrolase: A1s21148_05720.
(3) 5,10-Methenyltetrahydrofolate <=> 10-Formyltetrahydrofolate. 5,10-Methenyltetrahydrofolate + H2O <=> 10-Formyltetrahydrofolate + H+ (R01655, EC 3.5.4.9). Catalysed by methylenetetrahydrofolate dehydrogenase (NADP+) / methenyltetrahydrofolate cyclohydrolase: A1s21148_05720.
(4) 10-Formyltetrahydrofolate <=> Tetrahydrofolate. Reaction R00943. No gene is listed for this step.

[Reaction sequence 48 (genes listed for only part of it)]
(1) L-Valine <=> 3-Methyl-2-oxobutanoic acid. Reaction R01214 (A1s21148_03950, A1s21148_04780), as in step 5 of reaction sequence 1.
(2) 3-Methyl-2-oxobutanoic acid <=> 2-Dehydropantoate. 5,10-Methylenetetrahydrofolate + 3-Methyl-2-oxobutanoic acid + H2O <=> Tetrahydrofolate + 2-Dehydropantoate (R01226, EC 2.1.2.11). Catalysed by 3-methyl-2-oxobutanoate hydroxymethyltransferase: A1s21148_01845.
(3) 2-Dehydropantoate <=> (R)-Pantoate. Reaction R02472. No gene is listed for this step.
(4) New starting compound: L-Aspartate <=> beta-Alanine. Reaction R00489. No gene is listed for this step.
(5) (R)-Pantoate + beta-Alanine <=> Pantothenate. ATP + (R)-Pantoate + beta-Alanine <=> AMP + Diphosphate + Pantothenate (R02473, EC 6.3.2.1). Catalysed by pantoate--beta-alanine ligase: A1s21148_06595.

[Reaction sequence 49 (genes listed for only part of it)]
(1) Pyruvate <=> (R)-2-Methylmalate. Reaction R07399. No gene is listed for this step.
(2) (R)-2-Methylmalate <=> 2-Methylmaleate. (R)-2-Methylmalate <=> 2-Methylmaleate + H2O (R03896, EC 4.2.1.35). Catalysed by 3-isopropylmalate/(R)-2-methylmalate dehydratase large subunit: A1s21148_04510; 3-isopropylmalate/(R)-2-methylmalate dehydratase small subunit: A1s21148_04505.
(3) 2-Methylmaleate <=> D-erythro-3-Methylmalate. 2-Methylmaleate + H2O <=> D-erythro-3-Methylmalate (R03898, EC 4.2.1.35). Catalysed by 3-isopropylmalate/(R)-2-methylmalate dehydratase large subunit: A1s21148_04510; 3-isopropylmalate/(R)-2-methylmalate dehydratase small subunit: A1s21148_04505.
(4) D-erythro-3-Methylmalate <=> 2-Oxobutanoate. 2-Oxobutanoate + CO2 + NADH + H+ <=> D-erythro-3-Methylmalate + NAD+ (R00994, EC 1.1.1.85). Catalysed by 3-isopropylmalate dehydrogenase: A1s21148_04785.

[Reaction sequence 50 (genes listed for only part of it)]
(1) D-Glucose 1-phosphate <=> ADP-glucose. ATP + D-Glucose 1-phosphate <=> Diphosphate + ADP-glucose (R00948, EC 2.7.7.27). Catalysed by glucose-1-phosphate adenylyltransferase: A1s21148_02765.
(2) ADP-glucose <=> Amylose. Reaction R02421. No gene is listed for this step.
(3) Amylose <=> Starch (R02110, EC 2.4.1.18). Catalysed by 1,4-alpha-glucan branching enzyme: A1s21148_01555.
(4) Starch <=> Maltodextrin. Starch + n H2O <=> (n+1) Maltodextrin (R11261, EC 3.2.1.68). Catalysed by isoamylase: A1s21148_02145.
(5) Maltodextrin <=> 1-alpha-D-[(1->4)-alpha-D-Glucosyl](n-1)-alpha-D-glucopyranoside. Reaction R01824. No gene is listed for this step.
(6) 1-alpha-D-[(1->4)-alpha-D-Glucosyl](n-1)-alpha-D-glucopyranoside <=> alpha,alpha-Trehalose. Reaction R11256. No gene is listed for this step.

[Reaction sequence 51 (genes listed for only part of it)]
(1) D-Glucose 1-phosphate <=> dTDP-glucose. dTTP + D-Glucose 1-phosphate <=> Diphosphate + dTDP-glucose (R02328, EC 2.7.7.24). Catalysed by glucose-1-phosphate thymidylyltransferase: A1s21148_00335.
(2) dTDP-glucose <=> dTDP-4-oxo-6-deoxy-D-glucose. dTDP-glucose <=> dTDP-4-oxo-6-deoxy-D-glucose + H2O (R06513, EC 4.2.1.46). Catalysed by dTDP-glucose 4,6-dehydratase: A1s21148_00330.
(3) dTDP-4-oxo-6-deoxy-D-glucose <=> dTDP-4-dehydro-beta-L-rhamnose (R06514, EC 5.1.3.13). Catalysed by dTDP-4-dehydrorhamnose 3,5-epimerase: A1s21148_00315.
(4) dTDP-4-dehydro-beta-L-rhamnose <=> dTDP-L-rhamnose. Reaction R02777. No gene is listed for this step.

[Reaction sequence 52 (genes listed for only part of it)]
(1) L-Methionine <=> S-Adenosyl-L-methionine. Orthophosphate + Diphosphate + S-Adenosyl-L-methionine <=> ATP + L-Methionine + H2O (R00177, EC 2.5.1.6). Catalysed by S-adenosylmethionine synthetase: A1s21148_03720.
(2) S-Adenosyl-L-methionine <=> S-Adenosyl-L-homocysteine. Reaction R04858. No gene is listed for this step.
(3) S-Adenosyl-L-homocysteine <=> L-Homocysteine. S-Adenosyl-L-homocysteine + H2O <=> Adenosine + L-Homocysteine (R00192, EC 3.13.2.1). Catalysed by adenosylhomocysteinase: A1s21148_05380.
(4) L-Serine + L-Homocysteine <=> L-Cystathionine. Reaction R01290. No gene is listed for this step.

[Reaction sequence 53 (genes listed for only part of it)]
(1) 6-Sulfo-beta-D-quinovose <=> 6-Deoxy-6-sulfo-D-fructose. Reaction R10765. No gene is listed for this step.
(2) 6-Deoxy-6-sulfo-D-fructose <=> 6-Deoxy-6-sulfo-D-fructose 1-phosphate. ATP + 6-Deoxy-6-sulfo-D-fructose <=> ADP + 6-Deoxy-6-sulfo-D-fructose 1-phosphate (R10970, EC 2.7.1.184). Catalysed by sulfofructose kinase: A1s21148_06305.
(3) 6-Deoxy-6-sulfo-D-fructose 1-phosphate <=> (2S)-3-Sulfolactaldehyde. 6-Deoxy-6-sulfo-D-fructose 1-phosphate <=> Glycerone phosphate + (2S)-3-Sulfolactaldehyde (R10760, EC 4.1.2.57). Catalysed by sulfofructosephosphate aldolase: A1s21148_06300.
(4) (2S)-3-Sulfolactaldehyde <=> (2S)-2,3-Dihydroxypropane-1-sulfonate. Reaction R10719. No gene is listed for this step.

[Further reactions]
- Acetoacetyl-[acp] <=> (3R)-3-Hydroxybutanoyl-[acyl-carrier protein]. (3R)-3-Hydroxybutanoyl-[acyl-carrier protein] + NADP+ <=> Acetoacetyl-[acp] + NADPH + H+ (R04533, EC 1.1.1.100). Catalysed by 3-oxoacyl-[acyl-carrier protein] reductase: A1s21148_01150.
- Butyryl-[acp] + Malonyl-[acyl-carrier protein] <=> 3-Oxohexanoyl-[acp]. Butyryl-[acp] + Malonyl-[acyl-carrier protein] <=> 3-Oxohexanoyl-[acp] + CO2 + Acyl-carrier protein (R04952, EC 2.3.1.179). Catalysed by 3-oxoacyl-[acyl-carrier-protein] synthase II: A1s21148_02125.
- 3-Oxohexanoyl-[acp] <=> (3R)-3-Hydroxyhexanoyl-[acyl-carrier protein]. (3R)-3-Hydroxyhexanoyl-[acyl-carrier protein] + NADP+ <=> 3-Oxohexanoyl-[acp] + NADPH + H+ (R04953, EC 1.1.1.100). Catalysed by 3-oxoacyl-[acyl-carrier protein] reductase: A1s21148_01150.
- Hexanoyl-[acp] + Malonyl-[acyl-carrier protein] <=> 3-Oxooctanoyl-[acp]. Hexanoyl-[acp] + Malonyl-[acyl-carrier protein] <=> 3-Oxooctanoyl-[acp] + CO2 + Acyl-carrier protein (R04957, EC 2.3.1.179). Catalysed by 3-oxoacyl-[acyl-carrier-protein] synthase II: A1s21148_02125.
- 3-Oxooctanoyl-[acp] <=> (3R)-3-Hydroxyoctanoyl-[acyl-carrier protein]. (3R)-3-Hydroxyoctanoyl-[acyl-carrier protein] + NADP+ <=> 3-Oxooctanoyl-[acp] + NADPH + H+ (R04536, EC 1.1.1.100). Catalysed by 3-oxoacyl-[acyl-carrier protein] reductase: A1s21148_01150.
- Octanoyl-[acp] + Malonyl-[acyl-carrier protein] <=> 3-Oxodecanoyl-[acp]. Octanoyl-[acp] + Malonyl-[acyl-carrier protein] <=> 3-Oxodecanoyl-[acp] + CO2 + Acyl-carrier protein (R04960, EC 2.3.1.179). Catalysed by 3-oxoacyl-[acyl-carrier-protein] synthase II: A1s21148_02125.
- 3-Oxodecanoyl-[acp] <=> (3R)-3-Hydroxydecanoyl-[acyl-carrier protein]. (3R)-3-Hydroxydecanoyl-[acyl-carrier protein] + NADP+ <=> 3-Oxodecanoyl-[acp] + NADPH (R04534, EC 1.1.1.100). Catalysed by 3-oxoacyl-[acyl-carrier protein] reductase: A1s21148_01150.
- Decanoyl-[acp] + Malonyl-[acyl-carrier protein] <=> 3-Oxododecanoyl-[acp]. Decanoyl-[acp] + Malonyl-[acyl-carrier protein] <=> 3-Oxododecanoyl-[acp] + CO2 + Acyl-carrier protein (R04963, EC 2.3.1.179). Catalysed by 3-oxoacyl-[acyl-carrier-protein] synthase II: A1s21148_02125.
- 3-Oxododecanoyl-[acp] <=> (3R)-3-Hydroxydodecanoyl-[acyl-carrier protein]. (3R)-3-Hydroxydodecanoyl-[acyl-carrier protein] + NADP+ <=> 3-Oxododecanoyl-[acp] + NADPH + H+ (R04964, EC 1.1.1.100). Catalysed by 3-oxoacyl-[acyl-carrier protein] reductase: A1s21148_01150.
- Dodecanoyl-[acyl-carrier protein] + Malonyl-[acyl-carrier protein] <=> 3-Oxotetradecanoyl-[acp]. Dodecanoyl-[acyl-carrier protein] + Malonyl-[acyl-carrier protein] <=> 3-Oxotetradecanoyl-[acp] + CO2 + Acyl-carrier protein (R04726, EC 2.3.1.179). Catalysed by 3-oxoacyl-[acyl-carrier-protein] synthase II: A1s21148_02125.
- 3-Oxotetradecanoyl-[acp] <=> (3R)-3-Hydroxytetradecanoyl-[acyl-carrier protein]. (3R)-3-Hydroxytetradecanoyl-[acyl-carrier protein] + NADP+ <=> 3-Oxotetradecanoyl-[acp] + NADPH + H+ (R04566, EC 1.1.1.100). Catalysed by 3-oxoacyl-[acyl-carrier protein] reductase: A1s21148_01150.
- Tetradecanoyl-[acp] + Malonyl-[acyl-carrier protein] <=> 3-Oxohexadecanoyl-[acp]. Tetradecanoyl-[acp] + Malonyl-[acyl-carrier protein] <=> 3-Oxohexadecanoyl-[acp] + CO2 + Acyl-carrier protein (R04968, EC 2.3.1.179). Catalysed by 3-oxoacyl-[acyl-carrier-protein] synthase II: A1s21148_02125.
- 3-Oxohexadecanoyl-[acp] <=> (3R)-3-Hydroxypalmitoyl-[acyl-carrier protein]. (3R)-3-Hydroxypalmitoyl-[acyl-carrier protein] + NADP+ <=> 3-Oxohexadecanoyl-[acp] + NADPH + H+ (R04543, EC 1.1.1.100). Catalysed by 3-oxoacyl-[acyl-carrier protein] reductase: A1s21148_01150.
- 3-Oxopalmitoyl-CoA <=> Tetradecanoyl-CoA + Acetyl-CoA. Tetradecanoyl-CoA + Acetyl-CoA <=> CoA + 3-Oxopalmitoyl-CoA (R03991, EC 2.3.1.16). Catalysed by acetyl-CoA acyltransferase: A1s21148_04285.
- 3-Oxotetradecanoyl-CoA <=> Lauroyl-CoA + Acetyl-CoA. Lauroyl-CoA + Acetyl-CoA <=> CoA + 3-Oxotetradecanoyl-CoA (R03858, EC 2.3.1.16). Catalysed by acetyl-CoA acyltransferase: A1s21148_04285.
- 3-Oxododecanoyl-CoA <=> Decanoyl-CoA + Acetyl-CoA. Decanoyl-CoA + Acetyl-CoA <=> CoA + 3-Oxododecanoyl-CoA (R04742, EC 2.3.1.16). Catalysed by acetyl-CoA acyltransferase: A1s21148_04285.
- 3-Oxodecanoyl-CoA <=> Octanoyl-CoA + Acetyl-CoA. Octanoyl-CoA + Acetyl-CoA <=> CoA + 3-Oxodecanoyl-CoA (R03778, EC 2.3.1.16). Catalysed by acetyl-CoA acyltransferase: A1s21148_04285.
- 3-Oxooctanoyl-CoA <=> Hexanoyl-CoA + Acetyl-CoA. Hexanoyl-CoA + Acetyl-CoA <=> CoA + 3-Oxooctanoyl-CoA (R04747, EC 2.3.1.16). Catalysed by acetyl-CoA acyltransferase: A1s21148_04285.
- 3-Oxohexanoyl-CoA <=> Butanoyl-CoA + Acetyl-CoA. Acetyl-CoA + Butanoyl-CoA <=> CoA + 3-Oxohexanoyl-CoA (R01177, EC 2.3.1.16). Catalysed by acetyl-CoA acyltransferase: A1s21148_04285.
- Acetoacetyl-CoA <=> Acetyl-CoA. 2 Acetyl-CoA <=> CoA + Acetoacetyl-CoA (R00238, EC 2.3.1.16). Catalysed by acetyl-CoA acyltransferase: A1s21148_04285.
- Propanoyl-CoA <=> (S)-Methylmalonyl-CoA. ATP + Propanoyl-CoA + HCO3- <=> ADP + Orthophosphate + (S)-Methylmalonyl-CoA (R01859, EC 6.4.1.3). Catalysed by acetyl-CoA/propionyl-CoA/long-chain acyl-CoA carboxylase, biotin carboxylase, biotin carboxyl carrier protein: A1s21148_05610; acetyl-CoA/propionyl-CoA carboxylase carboxyl transferase subunit: A1s21148_02120; propionyl-CoA/long-chain acyl-CoA carboxylase carboxyl transferase subunit: A1s21148_05595.
- Long-chain trans-2-enoyl-[acyl-carrier protein] => Long-chain acyl-[acyl-carrier protein]. Long-chain acyl-[acyl-carrier protein] + NAD+ <=> Long-chain trans-2-enoyl-[acyl-carrier protein] + NADH + H+ (R13261, EC 1.3.1.118). Catalysed by meromycolic acid enoyl-[acyl-carrier protein] reductase: A1s21148_03325.
- Very-long-chain trans-2-enoyl-[acyl-carrier protein] => Very-long-chain acyl-[acyl-carrier protein]. Very-long-chain acyl-[acyl-carrier protein] + NAD+ <=> Very-long-chain trans-2-enoyl-[acyl-carrier protein] + NADH + H+ (R13265, EC 1.3.1.118). Catalysed by meromycolic acid enoyl-[acyl-carrier protein] reductase: A1s21148_03325.
- Ultra-long-chain mono-unsaturated trans-2-enoyl-[acyl-carrier protein] <=> Ultra-long-chain mono-unsaturated acyl-[acyl-carrier protein]. Ultra-long-chain mono-unsaturated acyl-[acyl-carrier protein] + NAD+ <=> Ultra-long-chain mono-unsaturated trans-2-enoyl-[acyl-carrier protein] + NADH + H+ (R13269, EC 1.3.1.118). Catalysed by meromycolic acid enoyl-[acyl-carrier protein] reductase: A1s21148_03325.
- Ultra-long-chain di-unsaturated trans-2-enoyl-[acyl-carrier protein] <=> Ultra-long-chain di-unsaturated acyl-[acyl-carrier protein]. Ultra-long-chain di-unsaturated acyl-[acyl-carrier protein] + NAD+ <=> Ultra-long-chain di-unsaturated trans-2-enoyl-[acyl-carrier protein] + NADH + H+ (R13273, EC 1.3.1.118). Catalysed by meromycolic acid enoyl-[acyl-carrier protein] reductase: A1s21148_03325.
- 3-Oxo-OPC8-CoA <=> OPC6-CoA. OPC6-CoA + Acetyl-CoA <=> CoA + 3-Oxo-OPC8-CoA (R07891, EC 2.3.1.16). Catalysed by acetyl-CoA acyltransferase: A1s21148_04285.
- 3-Oxo-OPC6-CoA <=> OPC4-CoA. OPC4-CoA + Acetyl-CoA <=> CoA + 3-Oxo-OPC6-CoA (R07895, EC 2.3.1.16). Catalysed by acetyl-CoA acyltransferase: A1s21148_04285.
- 3-Oxo-OPC4-CoA <=> (+)-7-Isojasmonic acid CoA. (+)-7-Isojasmonic acid CoA + Acetyl-CoA <=> CoA + 3-Oxo-OPC4-CoA (R07899, EC 2.3.1.16). Catalysed by acetyl-CoA acyltransferase: A1s21148_04285.
- 2-Oxoglutarate <=> L-Glutamate. L-Glutamate + NADP+ + H2O <=> 2-Oxoglutarate + Ammonia + NADPH + H+ (R00248, EC 1.4.1.13). Catalysed by glutamate synthase (NADPH) large chain: A1s21148_03120; glutamate synthase (NADPH) small chain: gltD (A1s21148_03125).
- D-Erythrose 4-phosphate + Glycerone phosphate <=> Sedoheptulose 1,7-bisphosphate. Sedoheptulose 1,7-bisphosphate <=> Glycerone phosphate + D-Erythrose 4-phosphate (R01829, EC 4.1.2.13). Catalysed by fructose-bisphosphate aldolase, class II: A1s21148_06850.
- 5'-Methylthioadenosine <=> S-Methyl-5-thio-D-ribose 1-phosphate. 5'-Methylthioadenosine + Orthophosphate <=> Adenine + S-Methyl-5-thio-D-ribose 1-phosphate (R01402, EC 2.4.2.28). Catalysed by purine-nucleoside/S-methyl-5'-thioadenosine phosphorylase / adenosine deaminase: A1s21148_02995.
- S-Methyl-5-thio-D-ribose 1-phosphate <=> S-Methyl-5-thio-D-ribulose 1-phosphate (R04420, EC 5.3.1.23). Catalysed by methylthioribose-1-phosphate isomerase: A1s21148_06240.
- Dolichyl phosphate D-mannose + [Protein]-L-serine <=> (Man)1 (Ser/Thr)1. Dolichyl phosphate D-mannose + [Protein]-L-serine <=> Dolichyl phosphate + G13027 (R07620, EC 2.4.1.109). Catalysed by dolichyl-phosphate-mannose-protein mannosyltransferase: A1s21148_00750.
- 5-Aminopentanoate <=> 5-Oxopentanoate. 5-Aminopentanoate + 2-Oxoglutarate <=> 5-Oxopentanoate + L-Glutamate (R02274, EC 2.6.1.48). Catalysed by 4-aminobutyrate aminotransferase / (S)-3-amino-2-methylpropionate transaminase / 5-aminovalerate transaminase: A1s21148_01765.
- 5-Oxopentanoate <=> Glutarate. 5-Oxopentanoate + NAD+ + H2O <=> Glutarate + NADH + H+ (R02401, EC 1.2.1.20). Catalysed by succinate-semialdehyde dehydrogenase / glutarate-semialdehyde dehydrogenase: A1s21148_06940.
- L-2-Aminoadipate <=> 2-Oxoadipate. L-2-Aminoadipate + 2-Oxoglutarate <=> 2-Oxoadipate + L-Glutamate (R01939, EC 2.6.1.39). Catalysed by 2-aminoadipate transaminase: A1s21148_07385.
- L-Glutamate <=> L-Glutamyl-tRNA(Glu). tRNA(Glu) + L-Glutamate + ATP <=> L-Glutamyl-tRNA(Glu) + Diphosphate + AMP (R05578, EC 6.1.1.17). Catalysed by glutamyl-tRNA synthetase: A1s21148_02295.
- (S)-4-Amino-5-oxopentanoate <=> 5-Aminolevulinate. 5-Aminolevulinate <=> (S)-4-Amino-5-oxopentanoate (R02272, EC 5.4.3.8). Catalysed by glutamate-1-semialdehyde 2,1-aminomutase: A1s21148_00465, A1s21148_07010.
- Glycolate + Oxygen <=> Glyoxylate + Hydrogen peroxide (R00475, EC 1.1.3.15). Catalysed by glycolate dehydrogenase FAD-linked subunit: A1s21148_06560.
- Glyoxylate + L-Glutamate <=> 2-Oxoglutarate + Glycine. Glycine + 2-Oxoglutarate <=> Glyoxylate + L-Glutamate (R00372, EC 2.6.1.-). Catalysed by 2-aminoadipate transaminase: A1s21148_07385.
- Glyoxylate <=> Glycine. L-Alanine + Glyoxylate <=> Pyruvate + Glycine (R00369, EC 2.6.1.-). Catalysed by 2-aminoadipate transaminase: A1s21148_07385.
- Malonyl-[acp] methyl ester <=> 3-Ketoglutaryl-[acp] methyl ester. Malonyl-[acp] methyl ester + Malonyl-[acyl-carrier protein] <=> 3-Ketoglutaryl-[acp] methyl ester + CO2 + Acyl-carrier protein (R10115, EC 2.3.1.179). Catalysed by 3-oxoacyl-[acyl-carrier-protein] synthase II: A1s21148_02125.
- 3-Ketoglutaryl-[acp] methyl ester <=> 3-Hydroxyglutaryl-[acp] methyl ester. 3-Ketoglutaryl-[acp] methyl ester + NADPH + H+ <=> 3-Hydroxyglutaryl-[acp] methyl ester + NADP+ (R10116, EC 1.1.1.100). Catalysed by 3-oxoacyl-[acyl-carrier protein] reductase: A1s21148_01150.
- Glutaryl-[acp] methyl ester <=> 3-Ketopimeloyl-[acp] methyl ester. Glutaryl-[acp] methyl ester + Malonyl-[acyl-carrier protein] <=> 3-Ketopimeloyl-[acp] methyl ester + CO2 + Acyl-carrier protein (R10119, EC 2.3.1.179). Catalysed by 3-oxoacyl-[acyl-carrier-protein] synthase II: A1s21148_02125.
- 3-Ketopimeloyl-[acp] methyl ester <=> 3-Hydroxypimeloyl-[acp] methyl ester. 3-Ketopimeloyl-[acp] methyl ester + NADPH + H+ <=> 3-Hydroxypimeloyl-[acp] methyl ester + NADP+ (R10120, EC 1.1.1.100). Catalysed by 3-oxoacyl-[acyl-carrier protein] reductase: A1s21148_01150.
- Guanosine <=> alpha-D-Ribose 1-phosphate. Guanosine + Orthophosphate <=> Guanine + alpha-D-Ribose 1-phosphate (R02147, EC 2.4.2.1). Catalysed by purine-nucleoside phosphorylase: A1s21148_06125; purine-nucleoside/S-methyl-5'-thioadenosine phosphorylase / adenosine deaminase: A1s21148_02995.
- Thiamin monophosphate <=> Thiamin diphosphate. ATP + Thiamin monophosphate <=> ADP + Thiamin diphosphate (R00617, EC 2.7.4.16). Catalysed by thiamine-monophosphate kinase: A1s21148_04470.
- 2-Methoxy-6-all-trans-polyprenyl-1,4-benzoquinol <=> 5-Methoxy-2-methyl-3-(all-trans-polyprenyl)benzene-1,4-diol. S-Adenosyl-L-methionine + 2-Methoxy-6-all-trans-polyprenyl-1,4-benzoquinol <=> S-Adenosyl-L-homocysteine + 5-Methoxy-2-methyl-3-(all-trans-polyprenyl)benzene-1,4-diol (R09737, EC 2.1.1.201). Catalysed by demethylmenaquinone methyltransferase / 2-methoxy-6-polyprenyl-1,4-benzoquinol methylase: A1s21148_06440.
- D-Xylulose <=> D-Xylulose 5-phosphate. ATP + D-Xylulose <=> ADP + D-Xylulose 5-phosphate (R01639, EC 2.7.1.17). Catalysed by xylulokinase: A1s21148_02775.
- Cob(II)yrinate a,c diamide <=> Adenosyl cobyrinate a,c diamide. 2 ATP + 2 Cob(II)yrinate a,c diamide + [Reduced NADPH---hemoprotein reductase] <=> 2 Triphosphate + 2 Adenosyl cobyrinate a,c diamide + [Oxidized NADPH---hemoprotein reductase] (R12184, EC 2.5.1.17). Catalysed by cob(I)alamin adenosyltransferase: A1s21148_01495.
- N1-(5-Phospho-alpha-D-ribosyl)-5,6-dimethylbenzimidazole <=> alpha-Ribazole. N1-(5-Phospho-alpha-D-ribosyl)-5,6-dimethylbenzimidazole + H2O <=> alpha-Ribazole + Orthophosphate (R04594, EC 3.1.3.73). Catalysed by ribonuclease H / adenosylcobalamin/alpha-ribazole phosphatase: A1s21148_01600.
- trans-Cinnamate <=> cis-3-(3-Carboxyethenyl)-3,5-cyclohexadiene-1,2-diol. trans-Cinnamate + Oxygen + NADH + H+ <=> cis-3-(3-Carboxyethenyl)-3,5-cyclohexadiene-1,2-diol + NAD+ (R06783, EC 1.14.12.19). Catalysed by 3-phenylpropionate/trans-cinnamate dioxygenase ferredoxin component: A1s21148_03280.
- 3-Oxoadipyl-CoA <=> Succinyl-CoA. Succinyl-CoA + Acetyl-CoA <=> CoA + 3-Oxoadipyl-CoA (R00829, EC 2.3.1.16). Catalysed by acetyl-CoA acyltransferase: A1s21148_04285.
- L-Leucine <=> 4-Methyl-2-oxopentanoate. L-Leucine + 2-Oxoglutarate <=> 4-Methyl-2-oxopentanoate + L-Glutamate (R01090, EC 2.6.1.42). Catalysed by branched-chain amino acid aminotransferase: A1s21148_03950, A1s21148_04780.
- Oxaloacetate <=> L-Aspartate. L-Aspartate + 2-Oxoglutarate <=> Oxaloacetate + L-Glutamate (R00355, EC 2.6.1.1). Catalysed by aspartate aminotransferase: A1s21148_06180.
- Anthraniloyl-CoA <=> 2-Methylquinolin-4-ol. Anthraniloyl-CoA + 2 Malonyl-CoA <=> 2-Methylquinolin-4-ol + 3 CO2 + 3 CoA (R12049, EC 2.3.1.-). Catalysed by acyl carrier protein: A1s21148_02130.
- Indoleglycerol phosphate <=> Indole. Indoleglycerol phosphate <=> Indole + D-Glyceraldehyde 3-phosphate (R02340, EC 4.2.1.20). Catalysed by tryptophan synthase alpha chain: A1s21148_03095; tryptophan synthase beta chain: A1s21148_03090.
- Acetate <=> Acetyl-CoA. ATP + Acetate + CoA <=> AMP + Diphosphate + Acetyl-CoA (R00235, EC 6.2.1.1). Catalysed by acetyl-CoA synthetase: A1s21148_06855.
- 5,10-Methylenetetrahydrofolate <=> 5-Methyltetrahydrofolate. 5-Methyltetrahydrofolate + NAD+ <=> 5,10-Methylenetetrahydrofolate + NADH + H+ (R07168, EC 1.5.1.54). Catalysed by methylenetetrahydrofolate reductase (NADH): A1s21148_02840.
- 2-Oxo-3-hydroxy-4-phosphobutanoate <=> O-Phospho-4-hydroxy-L-threonine. O-Phospho-4-hydroxy-L-threonine + 2-Oxoglutarate <=> 2-Oxo-3-hydroxy-4-phosphobutanoate + L-Glutamate (R05085, EC 2.6.1.52). Catalysed by phosphoserine aminotransferase: A1s21148_00650.
- Pyridoxine phosphate <=> Pyridoxal phosphate. Pyridoxine phosphate + Oxygen <=> Hydrogen peroxide + Pyridoxal phosphate (R00278, EC 1.4.3.5). Catalysed by pyridoxamine 5'-phosphate oxidase: A1s21148_00655.
- Adenosine <=> Inosine. Adenosine + H2O <=> Inosine + Ammonia (R01560, EC 3.5.4.4). Catalysed by adenosine deaminase: A1s21148_05635; purine-nucleoside/S-methyl-5'-thioadenosine phosphorylase / adenosine deaminase: A1s21148_02995.
- Inosine <=> Hypoxanthine. Inosine + Orthophosphate <=> Hypoxanthine + alpha-D-Ribose 1-phosphate (R01863, EC 2.4.2.1). Catalysed by purine-nucleoside phosphorylase: A1s21148_06125; purine-nucleoside/S-methyl-5'-thioadenosine phosphorylase / adenosine deaminase: A1s21148_02995.
- Thiamin monophosphate <=> Thiamine. Thiamin monophosphate + H2O <=> Thiamine + Orthophosphate (R02135, EC 3.1.3.100). Catalysed by ribosome biogenesis GTPase / thiamine phosphate phosphatase: A1s21148_01100.
- 2-trans,6-trans-Farnesal <=> Farnesoic acid. 2-trans,6-trans-Farnesal + NAD+ + H2O <=> Farnesoic acid + NADH + H+ (R08146, EC 1.2.1.3). Catalysed by aldehyde dehydrogenase (NAD+): A1s21148_05625.
- Ammonia <=> L-Glutamine. ATP + L-Glutamate + Ammonia <=> ADP + Orthophosphate + L-Glutamine (R00253, EC 6.3.1.2). Catalysed by glutamine synthetase: A1s21148_01855, A1s21148_04170.
- Very-long-chain acyl-CoA <=> Very-long-chain alpha-carboxyacyl-CoA. ATP + Very-long-chain acyl-CoA + HCO3- <=> ADP + Orthophosphate + Very-long-chain alpha-carboxyacyl-CoA (R13256, EC 6.4.1.-). Catalysed by acetyl-CoA/propionyl-CoA/long-chain acyl-CoA carboxylase, biotin carboxylase, biotin carboxyl carrier protein: A1s21148_05610; propionyl-CoA/long-chain acyl-CoA carboxylase carboxyl transferase subunit: A1s21148_05595.
- (2R)-3-Sulfolactate <=> 3-Sulfopyruvate. (2R)-3-Sulfolactate + NAD+ <=> 3-Sulfopyruvate + NADH + H+ (R07136, EC 1.1.1.37). Catalysed by malate dehydrogenase: A1s21148_05710.
- 3-Oxopropanoate <=> Acetyl-CoA. 3-Oxopropanoate + CoA + NAD+ <=> Acetyl-CoA + CO2 + NADH + H+ (R00705, EC 1.2.1.18, 1.2.1.27). Catalysed by malonate-semialdehyde dehydrogenase (acetylating) / methylmalonate-semialdehyde dehydrogenase: A1s21148_02360.

The pathway described above: Metabolic pathways - Candidatus Planktophila lacus
KEGG pathway plan01100
